AGORA2 Parabacteroides merdae CL09T00C40: Terpenoid backbone biosynthesis
Organism: Parabacteroides merdae CL09T00C40
12 reactions and 7 genes.
Reactions are grouped by the subsystem they have in other AGORA2 strains.

- Glyceraldehyde 3-phosphate + H+ + Pyruvate → CO2 + 1-deoxy-D-xylulose 5-phosphate in the cytoplasm. 1-deoxy-D-xylulose 5-phosphate synthase (EC 4.1.3.37), encoded by HMPREF1078_RS13000. MetaNetX MNXR55306.
- 1-deoxy-D-xylulose 5-phosphate + H+ + NADPH ⇌ 2-C-methyl-D-erythritol 4-phosphate + NADP+ in the cytoplasm. 1-deoxy-D-xylulose reductoisomerase, reversible (EC 1.1.1.267), encoded by HMPREF1078_RS15265. MetaNetX MNXR1818.
- 2-C-methyl-D-erythritol 4-phosphate + CTP + H+ → 4-(cytidine 5-diphospho)-2-C-methyl-D-erythritol + Diphosphate in the cytoplasm. 2-C-methyl-D-erythritol 4-phosphate cytidylyltransferase (EC 2.7.7.60), encoded by HMPREF1078_RS12770. MetaNetX MNXR69431.
- 4-(cytidine 5-diphospho)-2-C-methyl-D-erythritol + ATP → 2-phospho-4-(cytidine 5-diphospho)-2-C-methyl-D-erythritol + ADP + H+ in the cytoplasm. 4-(cytidine 5-diphospho)-2-C-methyl-D-erythritol kinase (EC 2.7.1.148), encoded by HMPREF1078_RS02050. MetaNetX MNXR1102.
- 2-phospho-4-(cytidine 5-diphospho)-2-C-methyl-D-erythritol → 2-C-methyl-D-erythritol 2,4-cyclodiphosphate + CMP in the cytoplasm. 2-C-methyl-D-erythritol 2,4-cyclodiphosphate synthase (EC 4.6.1.12), encoded by HMPREF1078_RS04815. MetaNetX MNXR3474.
- 2-C-methyl-D-erythritol 2,4-cyclodiphosphate + NADH → 1-hydroxy-2-methyl-2-(E)-butenyl 4-diphosphate + H2O + NAD+ in the cytoplasm. 2C-methyl-D-erythritol 2,4 cyclodiphosphate dehydratase (EC 1.17.7.1), encoded by HMPREF1078_RS05940. MetaNetX MNXR55700.
- 1-hydroxy-2-methyl-2-(E)-butenyl 4-diphosphate + H+ + NADH → Dimethylallyl diphosphate + H2O + NAD+ in the cytoplasm. 1-hydroxy-2-methyl-2-(E)-butenyl 4-diphosphate reductase (dmpp) (EC 1.17.1.2), encoded by HMPREF1078_RS11095. MetaNetX MNXR68731.
- 1-hydroxy-2-methyl-2-(E)-butenyl 4-diphosphate + H+ + NADPH ⇌ Dimethylallyl diphosphate + H2O + NADP+ in the cytoplasm. 4-hydroxy-3-methylbut-2-enyl diphosphate reductase (NADP), reversible (EC 1.17.1.2), encoded by HMPREF1078_RS11095. MetaNetX MNXR71767.
- 1-hydroxy-2-methyl-2-(E)-butenyl 4-diphosphate + H+ + NADH → H2O + Isopentenyl diphosphate + NAD+ in the cytoplasm. 1-hydroxy-2-methyl-2-(E)-butenyl 4-diphosphate reductase (ipdp) (EC 1.17.1.2), encoded by HMPREF1078_RS11095. MetaNetX MNXR55660.
- all-trans-Heptaprenyl diphosphate + Isopentenyl diphosphate → all-trans-Octaprenyl diphosphate + Diphosphate in the cytoplasm. all-trans-Heptaprenyltransferase (EC 2.5.1.90), no gene assigned. MetaNetX MNXR74518.
- Farnesyl diphosphate + 4 Isopentenyl diphosphate → all-trans-Heptaprenyl diphosphate + 4 Diphosphate in the cytoplasm. prenyl transferase (EC 2.5.1.30), no gene assigned.
- 1-hydroxy-2-methyl-2-(E)-butenyl 4-diphosphate + H+ + NADPH → H2O + Isopentenyl diphosphate + NADP+ in the cytoplasm. isopentenyl-diphosphateNAD(P)+ oxidoreductase (EC 1.17.1.2), encoded by HMPREF1078_RS11095. MetaNetX MNXR57060.

Genes: HMPREF1078_RS02050, HMPREF1078_RS11095, HMPREF1078_RS15265, HMPREF1078_RS13000, HMPREF1078_RS05940, HMPREF1078_RS04815, HMPREF1078_RS12770